# Cardiolipin Biosynthesis CL(10:0/10:0/i-12:0/17:0) (SMP0175670, PW177362)

Organism: Homo sapiens
Category: Metabolic

## Reactions among these elements
1. Dihydroxyacetone phosphate + NADH => Glycerol 3-phosphate + NAD; catalysed by Glycerol-3-phosphate dehydrogenase [NAD(+)], cytoplasmic (GPD1)
2. Decanoyl-CoA + Glycerol 3-phosphate => Coenzyme A + LysoPA(10:0/0:0); catalysed by Glycerol-3-phosphate acyltransferase (GPAM), glycerol-3-phosphate acyltransferase
3. LysoPA(10:0/0:0) + Decanoyl-CoA => Coenzyme A + PA(10:0/10:0); catalysed by 1-Acyl-sn-glycerol-3-phosphate acyltransferase epsilon

## Proteins
Glycerol-3-phosphate dehydrogenase [NAD(+)], cytoplasmic (GPD1, P21695); 1-Acyl-sn-glycerol-3-phosphate acyltransferase epsilon (AGPAT5, Q9NUQ2); Phosphatidate cytidylyltransferase 2 (CDS2, O95674); CDP-diacylglycerol--glycerol-3-phosphate 3-phosphatidyltransferase, mitochondrial (PGS1, Q32NB8); Phosphatidylglycerophosphatase and protein-tyrosine phosphatase 1 (PTPMT1, Q8WUK0); Cardiolipin synthase (CRLS1, Q9UJA2); Glycerol-3-phosphate acyltransferase

## Genes in the diagram
GPAM

## Metabolites
CDP-DG(10:0/10:0); Coenzyme A; Cytidine monophosphate; Cytidine triphosphate; Decanoyl-CoA; Dihydroxyacetone phosphate; Glycerol 3-phosphate; Hydrogen Ion; LysoPA(10:0/0:0); NAD; NADH; PA(10:0/10:0); PG(16:0/16:0); PGP(10:0/10:0); Phosphate; Pyrophosphate; Water

## Description
Cardiolipin (CL) is an important component of the inner mitochondrial membrane where it constitutes about 20% of the total lipid composition. It is essential for the optimal function of numerous enzymes that are involved in mitochondrial energy metabolism (Wikipedia). Cardiolipin biosynthesis occurs mainly in the mitochondria, but there also exists an alternative synthesis route for CDP-diacylglycerol that takes place in the endoplasmic reticulum. This second route may supplement this pathway. All membrane-localized enzymes are coloured dark green in the image. First, dihydroxyacetone phosphate (or glycerone phosphate) from glycolysis is used by the cytosolic enzyme glycerol-3-phosphate dehydrogenase [NAD(+)] to synthesize sn-glycerol 3-phosphate. Second, the mitochondrial outer membrane enzyme glycerol-3-phosphate acyltransferase esterifies an acyl-group to the sn-1 position of sn-glycerol 3-phosphate to form 1-acyl-sn-glycerol 3-phosphate (lysophosphatidic acid or LPA). Third, the enzyme 1-acyl-sn-glycerol-3-phosphate acyltransferase converts LPA into phosphatidic acid (PA or 1,2-diacyl-sn-glycerol 3-phosphate) by esterifying an acyl-group to the sn-2 position of the glycerol backbone. PA is then transferred to the inner mitochondrial membrane to continue cardiolipin synthesis. Fourth, magnesium-dependent phosphatidate cytidylyltransferase catalyzes the conversion of PA into CDP-diacylglycerol. Fifth, CDP-diacylglycerol--glycerol-3-phosphate 3-phosphatidyltransferase synthesizes phosphatidylglycerophosphate (PGP). Sixth, phosphatidylglycerophosphatase and protein-tyrosine phosphatase dephosphorylates PGP to form phosphatidylglycerol (PG). Last, cardiolipin synthase catalyzes the synthesis of cardiolipin by transferring a phosphatidyl group from a second CDP-diacylglycerol to PG. It requires a divalent metal cation cofactor.

## References
PMID 16678169, PMID 21173190, PMID 22409430, PMID 18238778, PMID 16460752, PMID 24549054, PMID 7772607, PMID 14702039, PMID 17974005